Result_Synechocystis_iJN678 (ankueken/SCC): PHB byosynthesis
Organism: Synechocystis sp. PCC 6803
3 reactions and 4 genes.

1. B-ketotiolase (BKTIO_syn)
   2 Acetyl-CoA → Acetoacetyl-CoA + CoA  (cytosol)
   Genes: slr1993

2. acetoacetyl CoA reductase (AACOAR_syn), EC 1.1.1.36
   H+ + NADPH + Acetoacetyl-CoA → NADP+ + (R)-3-Hydroxybutyryl-CoA  (cytosol)
   Genes: slr1994

3. PHB synthetasa (PHBS_syn)
   (R)-3-Hydroxybutyryl-CoA + Growing PHB granule → CoA + PHB granule  (cytosol)
   Genes: (slr1829) and (slr1830)

Genes: slr1994, slr1993, slr1829, slr1830